One subsystem of results_no_weight_file (opencobra/cobratoolbox), a genome-scale metabolic model of Escherichia coli str. K-12 substr. MG1655: 3 reactions.
The model file names no subsystems; reactions are grouped by the subsystem or pathway that their identifiers have in BiGG, VMH, KEGG or MetaCyc, so a group may be only a fragment of its pathway.

1. L-methionine methanethiol-lyase
   L-Methionine <-> ch4s + 2-Aminobut-2-enoate  (cytosol)

2. L-methionine methanethiol-lyase
   L-Methionine <-> ch4s + 2-Aminobut-2-enoate  (extracellular space)

3. L-methionine methanethiol-lyase
   L-Methionine <-> ch4s + 2-Aminobut-2-enoate  (periplasm)

Subsystem: L-methionine degradation II